Aminoacyl-tRNA biosynthesis in Gardnerella vaginalis AMD
Subsystem of 682147.3 (emmamglass/Gardnerella_Pangenome), a genome-scale metabolic model of Gardnerella vaginalis AMD. It holds 19 reactions and 23 genes.
The model file names no subsystems; reactions are grouped by the subsystem or pathway that their identifiers have in BiGG, VMH, KEGG or MetaCyc, so a group may be only a fragment of its pathway.
The model names genes by KEGG entries, such as gva:HMPREF0424_0671. These are probably homologs, not this organism's own genes.

1. L-Phenylalanine:tRNA(Ala) ligase (AMP-forming) (rxn30163_c), EC 6.1.1.20
   L-Phenylalanine + tRNA(Phe) + ATP ⇌ L-Phenylalanyl-tRNA(Phe) + PPi + AMP + H+  (cytosol)
   Genes: gva:HMPREF0424_0671 or gva:HMPREF0424_0672

2. L-Tryptophan -tRNA(Trp) ligase (AMP-forming) (rxn30443_c), EC 6.1.1.2
   L-Tryptophan + tRNA(Trp) + ATP ⇌ L-Tryptophanyl-tRNA(Trp) + PPi + AMP + H+  (cytosol)
   Genes: gva:HMPREF0424_0020

3. Glycine:tRNA(Gly) ligase (AMP-forming) (rxn35213_c), EC 6.1.1.14
   tRNA(Gly) + ATP + Glycine ⇌ Glycyl-tRNA(Gly) + PPi + AMP + H+  (cytosol)
   Genes: gva:HMPREF0424_0454

4. L-Lysine:tRNALys ligase (AMP-forming) (rxn30164_c), EC 6.1.1.6
   tRNA(Lys) + ATP + L-Lysine ⇌ L-Lysyl-tRNA + PPi + AMP  (cytosol)
   Genes: mkn:MKAN_28120 or gva:HMPREF0424_0393

5. L-Methionine:tRNAMet ligase (AMP-forming) (rxn30165_c), EC 6.1.1.10
   L-Methionine + tRNA(Met) + ATP ⇌ L-Methionyl-tRNA + PPi + AMP + H+  (cytosol)
   Genes: gva:HMPREF0424_1256

6. Alanine---Trna Ligase (rxn34556_c), EC 6.1.1.7
   tRNA(Ala) + ATP + L-Alanine ⇌ L-Alanyl-tRNA + PPi + AMP + H+  (cytosol)
   Genes: gva:HMPREF0424_0375

7. L-Proline:tRNA(Pro) ligase (AMP-forming) (rxn06445_c), EC 6.1.1.15
   tRNA(Pro) + L-Proline + ATP ⇌ L-Prolyl-tRNA(Pro) + PPi + AMP + 2 H+  (cytosol)
   Genes: gva:HMPREF0424_1079

8. L-Cysteine:tRNA(Cys) ligase (AMP-forming) (rxn06435_c), EC 6.1.1.16
   tRNA(Cys) + L-Cysteine + ATP ⇌ L-Cysteinyl-tRNA(Cys) + PPi + AMP + H+  (cytosol)
   Genes: gva:HMPREF0424_0329

9. L-Leucine:tRNA(Leu) ligase (AMP-forming) (rxn30168_c), EC 6.1.1.4
   L-Leucine + tRNA(Leu) + ATP ⇌ L-Leucyl-tRNA + PPi + AMP + H+  (cytosol)
   Genes: gva:HMPREF0424_0944

10. L-Valine:tRNAVal ligase (AMP-forming) (rxn35534_c), EC 6.1.1.9
   L-Valine + tRNA(Val) + ATP ⇌ L-Valyl-tRNA(Val) + PPi + AMP + H+  (cytosol)
   Genes: gva:HMPREF0424_0192

11. Histidyl-tRNA synthetase (rxn30394_c), EC 6.1.1.21
   L-Histidine + tRNA(His) + ATP ⇌ L-Histidyl-tRNA(His) + PPi + AMP + H+  (cytosol)
   Genes: gva:HMPREF0424_0784

12. L-Tyrosine:tRNA(Tyr) ligase (AMP-forming) (rxn30167_c), EC 6.1.1.1
   tRNA(Tyr) + ATP + L-Tyrosine ⇌ L-Tyrosyl-tRNA(Tyr) + PPi + AMP + H+  (cytosol)
   Genes: gva:HMPREF0424_0676

13. Aspartyl-tRNA synthetase (rxn30161_c), EC 6.1.1.12, 6.1.1.23
   tRNA(Asp) + ATP + L-Aspartate ⇌ L-Aspartyl-tRNA(Asp) + PPi + AMP + H+  (cytosol)
   Genes: gva:HMPREF0424_0785

14. L-Threonine:tRNA(Thr) ligase (AMP-forming) (rxn30166_c), EC 6.1.1.3
   L-Threonine + tRNA(Thr) + ATP ⇌ L-Threonyl-tRNA(Thr) + PPi + AMP + 2 H+  (cytosol)
   Genes: gva:HMPREF0424_0841

15. Arginyl-tRNA synthetase (rxn30352_c), EC 6.1.1.19
   tRNA(Arg) + ATP + L-Arginine ⇌ L-Arginyl-tRNA + PPi + AMP + H+  (cytosol)
   Genes: gva:HMPREF0424_0195

16. Isoleucyl-tRNA synthetase (rxn30401_c), EC 6.1.1.5
   L-Isoleucine + tRNA(Ile) + ATP ⇌ L-Isoleucyl-tRNA(Ile) + PPi + AMP + H+  (cytosol)
   Genes: gva:HMPREF0424_0433

17. L-Serine:tRNA(Ser) ligase (AMP-forming) (rxn06446_c), EC 6.1.1.11
   tRNA(Ser) + ATP + L-Serine ⇌ L-Seryl-tRNA(Ser) + PPi + AMP + 2 H+  (cytosol)
   Genes: gvh:HMPREF9231_1142

18. Glu-Trna(Gln):L-Glutamine Amido-Ligase(Adp-Forming) (rxn10534_c), EC 6.3.5.7
   Glu-tRNA(Gln) + H2O + ATP + L-Glutamine ⇌ Gln-tRNA(Gln) + ADP + Phosphate + L-Glutamate + H+  (cytosol)
   Genes: gvg:HMPREF0421_20063 or nac:AQV86_03005 or gvg:HMPREF0421_20065 or gva:HMPREF0424_0105

19. Asp-tRNA(Asn):L-glutamine amido-ligase (ADP-forming) (rxn11595_c), EC 6.3.5.6
   Asn-tRNA(Asn) + ADP + Phosphate + L-Glutamate + 2 H+ ⇌ Asp-tRNA(Asn) + H2O + ATP + L-Glutamine  (cytosol)
   Genes: gvg:HMPREF0421_20063 or nac:AQV86_03005 or gvg:HMPREF0421_20065 or gva:HMPREF0424_0105